Ubiquinone and other terpenoid-quinone biosynthesis - Acidovorax sp. DW039
KEGG pathway aciq00130
Organism: Acidovorax sp. DW039 (Prokaryotes > Bacteria > Betaproteobacteria > Acidovorax)
The steps and any description are KEGG's general ones. This genome's genes are matched to them by orthology.
Class: Metabolism > Metabolism of cofactors and vitamins

Ubiquinone (UQ), also called coenzyme Q, and plastoquinone (PQ) are electron carriers in oxidative phosphorylation and photosynthesis, respectively. The quinoid nucleus of ubiquinone is derived from the shikimate pathway; 4-hydroxybenzoate is directly formed from chorismate in bacteria, while it can be formed from either chorismate or tyrosine in yeast. The following biosynthesis of terpenoid moiety involves reactions of prenylation, decarboxylation, and three hydroxylations alternating with three methylations. The order of these reactions are somewhat different between bacteria and yeast. Phylloquinone (vitamin K1), menaquinone (vitamin K2), and tocopherol (vitamin E) are fat-soluble vitamins. Phylloquinone is a compound present in all photosynthetic plants serving as a cofactor for photosystem I-mediated electron transport. Menaquinone is an obligatory component of the electron-transfer pathway in bacteria.

## Ubiquinone biosynthesis, O2-independent, prokaryotes, chorismate (+ polyprenyl-PP) => ubiquinol (module M00989, partly present)
1) Chorismate <=> 4-Hydroxybenzoate. Reaction R01302. No gene is listed for this step.
2) 4-Hydroxybenzoate + all-trans-Polyprenyl diphosphate => 4-Hydroxy-3-polyprenylbenzoate. all-trans-Polyprenyl diphosphate + 4-Hydroxybenzoate <=> 4-Hydroxy-3-polyprenylbenzoate + Diphosphate (R05000, EC 2.5.1.39). Catalysed by 4-hydroxybenzoate polyprenyltransferase: ubiA (ACDW_38480).
3) 4-Hydroxy-3-polyprenylbenzoate => 2-Polyprenylphenol. 2-Polyprenylphenol + CO2 <=> 4-Hydroxy-3-polyprenylbenzoate (R04985, EC 4.1.1.98). Catalysed by 4-hydroxy-3-polyprenylbenzoate decarboxylase: ubiD (ACDW_41130); flavin prenyltransferase: ACDW_41120.
4) 2-Polyprenylphenol => 2-Polyprenyl-6-hydroxyphenol. 2-Polyprenylphenol + Prephenate + Acceptor <=> 2-Polyprenyl-6-hydroxyphenol + Phenylpyruvate + CO2 + Reduced acceptor (R13439, EC 1.97.1.15). Catalysed by 2-(all-trans-polyprenyl)phenol 6-hydroxylase (prephenate) UbiU: ACDW_41080; 2-(all-trans-polyprenyl)phenol 6-hydroxylase (prephenate) UbiV: ACDW_41090.
5) 2-Polyprenyl-6-hydroxyphenol => 2-Polyprenyl-6-methoxyphenol. 2-Polyprenyl-6-hydroxyphenol + S-Adenosyl-L-methionine <=> 2-Polyprenyl-6-methoxyphenol + S-Adenosyl-L-homocysteine (R08769, EC 2.1.1.222). Catalysed by 2-polyprenyl-6-hydroxyphenyl methylase / 3-demethylubiquinone-9 3-methyltransferase: ubiG (ACDW_26430).
6) 2-Polyprenyl-6-methoxyphenol => 2-Methoxy-6-all-trans-polyprenyl-1,4-benzoquinol. 2-Polyprenyl-6-methoxyphenol + Prephenate + Acceptor <=> 2-Methoxy-6-all-trans-polyprenyl-1,4-benzoquinol + Phenylpyruvate + CO2 + Reduced acceptor (R13440, EC 1.97.1.15). Catalysed by 2-(all-trans-polyprenyl)phenol 6-hydroxylase (prephenate) UbiU: ACDW_41080; 2-(all-trans-polyprenyl)phenol 6-hydroxylase (prephenate) UbiV: ACDW_41090.
7) 2-Methoxy-6-all-trans-polyprenyl-1,4-benzoquinol => 5-Methoxy-2-methyl-3-(all-trans-polyprenyl)benzene-1,4-diol. S-Adenosyl-L-methionine + 2-Methoxy-6-all-trans-polyprenyl-1,4-benzoquinol <=> S-Adenosyl-L-homocysteine + 5-Methoxy-2-methyl-3-(all-trans-polyprenyl)benzene-1,4-diol (R09737, EC 2.1.1.201). Catalysed by demethylmenaquinone methyltransferase / 2-methoxy-6-polyprenyl-1,4-benzoquinol methylase: ubiE (ACDW_12800).
8) 5-Methoxy-2-methyl-3-(all-trans-polyprenyl)benzene-1,4-diol => 3-Demethylubiquinol. 5-Methoxy-2-methyl-3-(all-trans-polyprenyl)benzene-1,4-diol + Prephenate + Acceptor <=> 3-Demethylubiquinol + Phenylpyruvate + CO2 + Reduced acceptor (R13441, EC 1.97.1.15). Catalysed by 2-(all-trans-polyprenyl)phenol 6-hydroxylase (prephenate) UbiU: ACDW_41080; 2-(all-trans-polyprenyl)phenol 6-hydroxylase (prephenate) UbiV: ACDW_41090.
9) 3-Demethylubiquinol => Ubiquinol. S-Adenosyl-L-methionine + 3-Demethylubiquinol <=> S-Adenosyl-L-homocysteine + Ubiquinol (R12657, EC 2.1.1.64). Catalysed by 2-polyprenyl-6-hydroxyphenyl methylase / 3-demethylubiquinone-9 3-methyltransferase: ubiG.

## Further reactions
* 1,4-Dihydroxy-2-naphthoyl-CoA => 1,4-Dihydroxy-2-naphthoate. 1,4-Dihydroxy-2-naphthoyl-CoA + H2O <=> 1,4-Dihydroxy-2-naphthoate + CoA (R07262, EC 3.1.2.28). Catalysed by 1,4-dihydroxy-2-naphthoyl-CoA hydrolase: ACDW_01660.
* Demethylmenaquinol => Menaquinol. Demethylmenaquinol + S-Adenosyl-L-methionine <=> Menaquinol + S-Adenosyl-L-homocysteine (R09736, EC 2.1.1.163). Catalysed by demethylmenaquinone methyltransferase / 2-methoxy-6-polyprenyl-1,4-benzoquinol methylase: ubiE.
* 5-Methoxy-2-methyl-3-(all-trans-polyprenyl)benzene-1,4-diol => 3-Demethylubiquinol. 5-Methoxy-2-methyl-3-(all-trans-polyprenyl)benzene-1,4-diol + Reduced acceptor + Oxygen <=> 3-Demethylubiquinol + Acceptor + H2O (R12067, EC 1.14.99.60). Catalysed by 3-demethoxyubiquinol 3-hydroxylase: coq7 (ACDW_08700).
* Phylloquinone => Phylloquinol. Phylloquinone + NADH + H+ <=> Phylloquinol + NAD+ (R03816, EC 1.6.5.2). Catalysed by NAD(P)H dehydrogenase (quinone): ACDW_21470.
* Links 2-Polyprenyl-3-methyl-6-methoxy-1,4-benzoquinone and 2-Polyprenyl-3-methyl-5-hydroxy-6-methoxy-1,4-benzoquinone. 2-Polyprenyl-3-methyl-6-methoxy-1,4-benzoquinone + Reduced acceptor + Oxygen <=> 2-Polyprenyl-3-methyl-5-hydroxy-6-methoxy-1,4-benzoquinone + Acceptor + H2O (R08775, EC 1.14.13.-). Catalysed by 3-demethoxyubiquinol 3-hydroxylase: coq7.
* Menaquinone => Menaquinol. Menaquinone + H+ + NADH <=> Menaquinol + NAD+ (R02964, EC 1.6.5.2). Catalysed by NAD(P)H dehydrogenase (quinone): ACDW_21470.
* 3-(4-Hydroxyphenyl)pyruvate => Homogentisate. 3-(4-Hydroxyphenyl)pyruvate + Oxygen <=> Homogentisate + CO2 (R02521, EC 1.13.11.27). Catalysed by 4-hydroxyphenylpyruvate dioxygenase: hppD (ACDW_06960).
* 4-Hydroxybenzoyl-CoA => 4-Hydroxybenzoate. 4-Hydroxybenzoyl-CoA + H2O <=> 4-Hydroxybenzoate + CoA (R01301, EC 3.1.2.23). Catalysed by 4-hydroxybenzoyl-CoA thioesterase: ACDW_02520.
* 2-Polyprenyl-6-methoxy-1,4-benzoquinone + S-Adenosyl-L-methionine <=> 2-Polyprenyl-3-methyl-6-methoxy-1,4-benzoquinone + S-Adenosyl-L-homocysteine (R08774). Catalysed by demethylmenaquinone methyltransferase / 2-methoxy-6-polyprenyl-1,4-benzoquinol methylase: ubiE.

## Other genes on the map
* ACDW_41100: SCP2 sterol-binding domain-containing protein [K24843]
